One subsystem of target_model_Cluster24_t1pks (kaist-sbml/gem), a genome-scale metabolic model of an organism or community that the file does not name: 85 reactions and 135 genes.

1. 5-dehydro-D-gluconate reductase, EC 1.1.1, 1.1.1.69
   H+ + 5-Dehydro-D-gluconate + Nicotinamide adenine dinucleotide phosphate - reduced <=> D-Gluconate + Nicotinamide adenine dinucleotide phosphate  (cytoplasm)
   Genes: XNR_RS04960 or XNR_RS04475 or XNR_RS27235 or XNR_RS24800 or XNR_RS04485

2. gluconokinase, EC 2.7.1.12
   D-Gluconate + ATP => ADP + 6-Phospho-D-gluconate + H+  (cytoplasm)
   Genes: XNR_RS25505

3. 6-phospho-beta-glucosidase, EC 3.2.1.86
   H2O + Salicin 6-phosphate => D-Glucose 6-phosphate + 2-(Hydroxymethyl)phenol  (cytoplasm)
   Genes: XNR_RS21780 or XNR_RS21225

4. phosphoglucomutase, EC 5.4.2.2, 5.4.2.5, 5.4.2.8
   D-Glucose 1-phosphate <=> D-Glucose 6-phosphate  (cytoplasm)
   Genes: XNR_RS27690

5. alpha,alpha-trehalose-phosphate synthase (UDP-forming), EC 2.4.1.15
   UDPglucose + D-Glucose 6-phosphate => H+ + alpha,alpha'-Trehalose 6-phosphate + UDP  (cytoplasm)
   Genes: XNR_RS11905

6. trehalose-phosphatase, EC 3.1.3.12
   H2O + alpha,alpha'-Trehalose 6-phosphate => Phosphate + Trehalose  (cytoplasm)
   Genes: XNR_RS11910

7. maltose trehalose isomerase, EC 5.4.99.16
   Trehalose <=> Maltose  (cytoplasm)
   Genes: XNR_RS05105 or XNR_RS23015 or XNR_RS06910

8. Amylomaltase (maltotriose), EC 2.4.1.25
   Maltotriose + Maltose => Maltotetraose + D-Glucose  (cytoplasm)
   Genes: XNR_RS21260

9. D-glucose O-acetyltransferase, EC 2.3.1.79
   Acetyl-CoA + D-Glucose <=> Coenzyme A + 6-Acetyl-D-glucose  (cytoplasm)
   Genes: XNR_RS28660

10. xylose isomerase, EC 5.3.1.5
   D-Glucose <=> D-Fructose  (cytoplasm)
   Genes: XNR_RS00950

11. hexokinase (D-fructose:ATP), EC 2.7.1.1, 2.7.1.4
   ATP + D-Fructose => H+ + ADP + D-Fructose 6-phosphate  (cytoplasm)
   Genes: XNR_RS03080

12. mannose-6-phosphate isomerase, EC 5.3.1.8
   D-Mannose 6-phosphate <=> D-Fructose 6-phosphate  (cytoplasm)
   Genes: XNR_RS09465

13. Amylomaltase (maltotetraose), EC 2.4.1.25
   Maltose + Maltotetraose => D-Glucose + Maltopentaose  (cytoplasm)
   Genes: XNR_RS21260

14. Amylomaltase (maltopentaose), EC 2.4.1.25
   Maltose + Maltopentaose => D-Glucose + Maltohexaose  (cytoplasm)
   Genes: XNR_RS21260

15. Amylomaltase (maltohexaose), EC 2.4.1.25
   Maltohexaose + Maltose => Maltoheptaose + D-Glucose  (cytoplasm)
   Genes: XNR_RS21260

16. Maltodextrin glucosidase (maltoheptaose), EC 3.2.1.20
   Maltoheptaose + H2O => D-Glucose + Maltohexaose  (cytoplasm)
   Genes: XNR_RS27010 or XNR_RS05105 or XNR_RS23015 or XNR_RS06910

17. Maltodextrin glucosidase (maltohexaose), EC 3.2.1.20
   H2O + Maltohexaose => Maltopentaose + D-Glucose  (cytoplasm)
   Genes: XNR_RS27010 or XNR_RS05105 or XNR_RS23015 or XNR_RS06910

18. Maltodextrin glucosidase (maltopentaose), EC 3.2.1.20, 3.2.1.74
   H2O + Maltopentaose => D-Glucose + Maltotetraose  (cytoplasm)
   Genes: XNR_RS27010 or XNR_RS05105 or XNR_RS23015 or XNR_RS06910

19. Maltodextrin glucosidase (maltotetraose)
   Maltotetraose + H2O => Maltotriose + D-Glucose  (cytoplasm)
   Genes: XNR_RS27010 or XNR_RS05105 or XNR_RS23015 or XNR_RS06910

20. Maltodextrin glucosidase (maltotriose), EC 3.2.1.20
   Maltotriose + H2O => Maltose + D-Glucose  (cytoplasm)
   Genes: XNR_RS27010 or XNR_RS05105 or XNR_RS23015 or XNR_RS06910

21. alpha-glucosidase, EC 3.2.1.20
   H2O + Maltose => 2 D-Glucose  (cytoplasm)
   Genes: XNR_RS27010 or XNR_RS05105 or XNR_RS23015 or XNR_RS06910

22. maltose O-acetyltransferase, EC 2.3.1.79
   Maltose + Acetyl-CoA <=> Coenzyme A + Acetyl-maltose  (cytoplasm)
   Genes: XNR_RS28660

23. Maltodextrin phosphorylase (maltopentaose), EC 2.4.1.1
   Phosphate + Maltopentaose <=> Maltotetraose + D-Glucose 1-phosphate  (cytoplasm)
   Genes: XNR_RS06895

24. Maltodextrin phosphorylase (maltohexaose), EC 2.4.1.1
   Maltohexaose + Phosphate <=> Maltopentaose + D-Glucose 1-phosphate  (cytoplasm)
   Genes: XNR_RS06895

25. Maltodextrin phosphorylase (maltoheptaose), EC 2.4.1.1
   Maltoheptaose + Phosphate <=> Maltohexaose + D-Glucose 1-phosphate  (cytoplasm)
   Genes: XNR_RS06895

26. UDPglucose--hexose-1-phosphate uridylyltransferase, EC 2.7.7.12
   alpha-D-Galactose 1-phosphate + UDPglucose <=> D-Glucose 1-phosphate + UDPgalactose  (cytoplasm)
   Genes: XNR_RS10310

27. UDPglucose 4-epimerase, EC 5.1.3.2
   UDPglucose <=> UDPgalactose  (cytoplasm)
   Genes: XNR_RS09310 or XNR_RS10305 or XNR_RS12140 or XNR_RS17465

28. alpha-amylase
   1,4-alpha-D-glucan => Maltohexaose  (extracellular)
   Genes: XNR_RS23030

29. Maltodextrin glucosidase (maltohexaose)
   Maltohexaose + H2O => D-Glucose + Maltopentaose  (extracellular)
   Genes: SCO7019 or XNR_RS23025

30. Maltodextrin glucosidase (maltopentaose)
   H2O + Maltopentaose => D-Glucose + Maltotetraose  (extracellular)
   Genes: SCO7019 or XNR_RS23025

31. Maltodextrin glucosidase (maltotetraose)
   H2O + Maltotetraose => D-Glucose + Maltotriose  (extracellular)
   Genes: SCO7019 or XNR_RS23025

32. Maltodextrin glucosidase (maltotriose), EC 3.2.1.20
   Maltotriose + H2O => D-Glucose + Maltose  (extracellular)
   Genes: SCO7019 or XNR_RS23025

33. N-acetylmuramate 6-phosphate hydrolase, EC 4.2.1.126
   N-acetylmuramate 6-phosphate + H2O => D-Lactate + N-Acetyl-D-glucosamine 6-phosphate  (cytoplasm)
   Genes: XNR_RS11835

34. N-acetylglucosamine-6-phosphate deacetylase, EC 3.5.1.25
   H2O + N-Acetyl-D-glucosamine 6-phosphate => D-Glucosamine 6-phosphate + Acetate  (cytoplasm)
   Genes: XNR_RS11950

35. glucosamine-6-phosphate deaminase, EC 3.5.99.6
   H2O + D-Glucosamine 6-phosphate => Ammonium + D-Fructose 6-phosphate  (cytoplasm)
   Genes: XNR_RS07790

36. alcohol dehydrogenase (glycerol), EC 1.1.1.21, 1.1.1.72
   D-Glyceraldehyde + Nicotinamide adenine dinucleotide - reduced + H+ <=> Nicotinamide adenine dinucleotide + Glycerol  (cytoplasm)
   Genes: XNR_RS19970 or XNR_RS28285 or XNR_RS20955 or XNR_RS15390 or XNR_RS27770 or XNR_RS27780 or XNR_RS07630

37. alcohol dehydrogenase (glycerol, NADP), EC 1.1.1.2, 1.1.1.21, 1.1.1.372
   D-Glyceraldehyde + Nicotinamide adenine dinucleotide phosphate - reduced + H+ <=> Glycerol + Nicotinamide adenine dinucleotide phosphate  (cytoplasm)
   Genes: XNR_RS19970 or XNR_RS27770

38. Glycerol dehydrogenase, EC 1.1.1.6
   Nicotinamide adenine dinucleotide + Glycerol => Nicotinamide adenine dinucleotide - reduced + H+ + Dihydroxyacetone  (cytoplasm)
   Genes: XNR_RS01355

39. dihydroxyacetone kinase, EC 2.7.1.29
   ATP + Dihydroxyacetone => H+ + Dihydroxyacetone phosphate + ADP  (cytoplasm)
   Genes: XNR_RS23165

40. glycerol-3-phosphate dehydrogenase (NADP), EC 1.1.1.94
   Glycerol 3-phosphate + Nicotinamide adenine dinucleotide phosphate <=> Nicotinamide adenine dinucleotide phosphate - reduced + H+ + Dihydroxyacetone phosphate  (cytoplasm)
   Genes: XNR_RS06195

41. Tagatose-bisphosphate aldolase, EC 4.1.2.40
   D-Tagatose 1,6-biphosphate <=> Glyceraldehyde 3-phosphate + Dihydroxyacetone phosphate  (cytoplasm)
   Genes: SCO5848 and XNR_RS11970

42. glycerol kinase, EC 2.7.1.30
   ATP + Glycerol => Glycerol 3-phosphate + H+ + ADP  (cytoplasm)
   Genes: XNR_RS28530 or XNR_RS25615 or XNR_RS28530 or XNR_RS25615

43. aldehyde dehydrogenase (formaldehyde, NAD), EC 1.2.1.46
   Formaldehyde + H2O + Nicotinamide adenine dinucleotide => Formate + 2 H+ + Nicotinamide adenine dinucleotide - reduced  (cytoplasm)
   Genes: XNR_RS27295 or XNR_RS12005 or XNR_RS04530 or XNR_RS04500

44. formate dehydrogenase, EC 1.2.1.2
   Nicotinamide adenine dinucleotide + Formate => Nicotinamide adenine dinucleotide - reduced + CO2  (cytoplasm)
   Genes: XNR_RS00575 or XNR_RS24160

45. Formyl-CoA Transferase, EC 2.8.3.16
   Oxalate + Formyl-CoA <=> Formate + Oxalyl-CoA  (cytoplasm)
   Genes: XNR_RS22650 or XNR_RS01480 or XNR_RS24000

46. Oxalyl-CoA decarboxylase, EC 4.1.1.8
   Oxalyl-CoA + H+ => CO2 + Formyl-CoA  (cytoplasm)
   Genes: XNR_RS03160 or XNR_RS06545 or XNR_RS03295

47. aldehyde dehydrogenase (phenylacetaldehyde, NAD)
   Nicotinamide adenine dinucleotide + H2O + Phenylacetaldehyde => Nicotinamide adenine dinucleotide - reduced + 2 H+ + Phenylacetic acid  (cytoplasm)
   Genes: XNR_RS19230 or XNR_RS05885 or XNR_RS07370 or XNR_RS05850 or XNR_RS01790 or XNR_RS16955 or XNR_RS25875 or XNR_RS19845 or XNR_RS23090 or XNR_RS00745 or XNR_RS18910 or XNR_RS20990 or XNR_RS01500 or XNR_RS05790

48. phenylacetate-CoA ligase, EC 6.2.1.30
   ATP + Coenzyme A + Phenylacetic acid => Phenylacetyl-CoA + Diphosphate + AMP  (cytoplasm)
   Genes: XNR_RS10700

49. ring 1,2-phenylacetyl-CoA epoxidase (NADPH)
   Phenylacetyl-CoA + O2 + H+ + Nicotinamide adenine dinucleotide phosphate - reduced => Nicotinamide adenine dinucleotide phosphate + H2O + Ring 1,2-epoxyphenylacetyl-CoA  (cytoplasm)
   Genes: XNR_RS29180 and XNR_RS10730 and XNR_RS10735 and XNR_RS10740 and XNR_RS29170 and XNR_RS29165 and XNR_RS10745 and XNR_RS29160 and XNR_RS10750

50. ring 1,2-epoxyphenylacetyl-CoA isomerase (oxepin-CoA forming)
   Ring 1,2-epoxyphenylacetyl-CoA <=> 2-oxepin-2(3H)-ylideneacetyl-CoA  (cytoplasm)
   Genes: XNR_RS08230 or XNR_RS06840

51. phenylacetyl-CoA thioesterase
   Phenylacetyl-CoA + H2O => H+ + Phenylacetic acid + Coenzyme A  (cytoplasm)
   Genes: XNR_RS10705

52. allantoate amidohydrolase, EC 3.5.3.9
   2 H2O + Allantoate + 2 H+ => CO2 + (-)-Ureidoglycolate + 2 Ammonium  (cytoplasm)
   Genes: XNR_RS09770

53. b-glucosidase (cellobiose)
   Cellobiose + H2O => 2 D-Glucose  (cytoplasm)
   Genes: XNR_RS22325 or XNR_RS00770 or XNR_RS27820 or XNR_RS09785 or XNR_RS20640 or XNR_RS27820 or XNR_RS09785 or XNR_RS20640 or XNR_RS22325 or XNR_RS22325 or XNR_RS00770

54. diacetylchitobiose hydrolase
   N,N'-diacetylchitobiose + H2O => 2 N-Acetyl-D-glucosamine  (cytoplasm)
   Genes: XNR_RS07795 or XNR_RS20930 or XNR_RS09105

55. 2-dehydro-3-deoxygluconokinase, EC 2.7.1.178, 2.7.1.45
   2-Dehydro-3-deoxy-D-gluconate + ATP => 2-Dehydro-3-deoxy-D-gluconate 6-phosphate + ADP + H+  (cytoplasm)
   Genes: XNR_RS20145 or XNR_RS20145

56. Deoxyribokinase, EC 2.7.1.15
   ATP + Deoxyribose => H+ + 2-Deoxy-D-ribose 5-phosphate + ADP  (cytoplasm)
   Genes: XNR_RS01830

57. deoxyribose-phosphate aldolase, EC 4.1.2.4
   2-Deoxy-D-ribose 5-phosphate => Glyceraldehyde 3-phosphate + Acetaldehyde  (cytoplasm)
   Genes: XNR_RS19850

58. aldehyde dehydrogenase (acetaldehyde, NAD), EC 1.2.1.3, 1.2.1.5
   H2O + Nicotinamide adenine dinucleotide + Acetaldehyde => 2 H+ + Acetate + Nicotinamide adenine dinucleotide - reduced  (cytoplasm)
   Genes: XNR_RS19230 or XNR_RS05885 or XNR_RS07370 or XNR_RS05850 or XNR_RS01790 or XNR_RS16955 or XNR_RS25875 or XNR_RS19845 or XNR_RS23090 or XNR_RS00745 or XNR_RS18910 or XNR_RS20990 or XNR_RS01500 or XNR_RS05790 or XNR_RS19230 or XNR_RS05885 or XNR_RS07370 or XNR_RS05850 or XNR_RS01790 or XNR_RS16955 or XNR_RS25875 or XNR_RS19845 or XNR_RS23090 or XNR_RS00745 or XNR_RS18910 or XNR_RS20990 or XNR_RS01500 or XNR_RS05790 or XNR_RS19230 or XNR_RS05885 or XNR_RS07370 or XNR_RS05850 or XNR_RS01790 or XNR_RS16955 or XNR_RS25875 or XNR_RS19845 or XNR_RS23090 or XNR_RS00745 or XNR_RS18910 or XNR_RS20990 or XNR_RS01500 or XNR_RS05790

59. phosphopentomutase 2 (deoxyribose), EC 5.4.2.7
   2-Deoxy-D-ribose 1-phosphate <=> 2-Deoxy-D-ribose 5-phosphate  (cytoplasm)
   Genes: XNR_RS27690

60. D(-)-tartrate dehydratase, EC 4.2.1.81
   D-tartrate => H2O + Oxaloacetate  (cytoplasm)
   Genes: XNR_RS20465

61. fructose-1-phosphate kinase, EC 2.7.1.56
   D-Fructose 1-phosphate + ATP => H+ + D-Fructose 1,6-bisphosphate + ADP  (cytoplasm)
   Genes: XNR_RS11965 or XNR_RS00135

62. galactonate dehydratase, EC 4.2.1.140, 4.2.1.6
   D-Galactonate => H2O + 2-Dehydro-3-deoxy-D-galactonate  (cytoplasm)
   Genes: XNR_RS28350

63. galactokinase, EC 2.7.1.6
   ATP + D-Galactose <=> alpha-D-Galactose 1-phosphate + ADP + H+  (cytoplasm)
   Genes: XNR_RS10300

64. D-Glyceraldehyde dehydrogenase, EC 1.2.1.3
   H2O + Nicotinamide adenine dinucleotide + D-Glyceraldehyde <=> 2 H+ + Nicotinamide adenine dinucleotide - reduced + (R)-Glycerate  (cytoplasm)
   Genes: XNR_RS19230 or XNR_RS05885 or XNR_RS07370 or XNR_RS05850 or XNR_RS01790 or XNR_RS16955 or XNR_RS25875 or XNR_RS19845 or XNR_RS23090 or XNR_RS00745 or XNR_RS18910 or XNR_RS20990 or XNR_RS01500 or XNR_RS05790 or XNR_RS19230 or XNR_RS05885 or XNR_RS07370 or XNR_RS05850 or XNR_RS01790 or XNR_RS16955 or XNR_RS25875 or XNR_RS19845 or XNR_RS23090 or XNR_RS00745 or XNR_RS18910 or XNR_RS20990 or XNR_RS01500 or XNR_RS05790 or XNR_RS19230 or XNR_RS05885 or XNR_RS07370 or XNR_RS05850 or XNR_RS01790 or XNR_RS16955 or XNR_RS25875 or XNR_RS19845 or XNR_RS23090 or XNR_RS00745 or XNR_RS18910 or XNR_RS20990 or XNR_RS01500 or XNR_RS05790

65. tartronate semialdehyde reductase, EC 1.1.1, 1.1.1.60
   H+ + Nicotinamide adenine dinucleotide - reduced + 2-Hydroxy-3-oxopropanoate <=> Nicotinamide adenine dinucleotide + (R)-Glycerate  (cytoplasm)
   Genes: XNR_RS03150 or XNR_RS00730

66. Glycolate oxidase, EC 1.1.3.15
   Glycolate + O2 => Glyoxylate + Hydrogen peroxide  (cytoplasm)
   Genes: XNR_RS08925 or XNR_RS28905

67. Glycolate oxidase
   Menaquinone 9 + Glycolate => Menaquinol 9 + Glyoxylate  (cytoplasm)
   Genes: XNR_RS08925 or XNR_RS28905

68. hydroxypyruvate isomerase, EC 5.3.1.22
   Hydroxypyruvate <=> 2-Hydroxy-3-oxopropanoate  (cytoplasm)
   Genes: XNR_RS03145

69. lactaldehyde dehydrogenase, EC 1.2.1.22
   H2O + Nicotinamide adenine dinucleotide + L-Lactaldehyde => Nicotinamide adenine dinucleotide - reduced + 2 H+ + L-Lactate  (cytoplasm)
   Genes: XNR_RS19230 or XNR_RS05885 or XNR_RS07370 or XNR_RS05850 or XNR_RS01790 or XNR_RS16955 or XNR_RS25875 or XNR_RS19845 or XNR_RS23090 or XNR_RS00745 or XNR_RS18910 or XNR_RS20990 or XNR_RS01500 or XNR_RS05790

70. Maltodextrin glucosidase (maltoheptaose)
   H2O + Maltoheptaose => D-Glucose + Maltohexaose  (extracellular)
   Genes: SCO7019 or XNR_RS23025

71. 3-oxo-5,6-dehydrosuberyl-CoA thiolase, EC 2.3.1.223
   Coenzyme A + 3-oxo-5,6-dehydrosuberyl-CoA => Acetyl-CoA + 2,3-dehydroadipyl-CoA  (cytoplasm)
   Genes: (XNR_RS08230 and XNR_RS06840 and XNR_RS09855 and XNR_RS03775 and XNR_RS10715 and XNR_RS07130 and XNR_RS17755 and XNR_RS01060 and XNR_RS01470) or XNR_RS09855 or XNR_RS03775 or XNR_RS10715 or XNR_RS07130 or XNR_RS17755 or XNR_RS01060 or XNR_RS01470 or XNR_RS09855 or XNR_RS03775 or XNR_RS10715 or XNR_RS07130 or XNR_RS01060 or XNR_RS01470

72. 2,3-dehydroadipyl-CoA hydratase, EC 4.2.1.17
   H2O + 2,3-dehydroadipyl-CoA <=> (3S)-3-Hydroxyadipyl-CoA  (cytoplasm)
   Genes: XNR_RS25980 or XNR_RS07200 or XNR_RS01465 or XNR_RS03780 or XNR_RS02235

73. 3-hydroxyadipyl-CoA dehydrogenase (NAD+), EC 1.1.1.157, 1.1.1.35
   Nicotinamide adenine dinucleotide + (3S)-3-Hydroxyadipyl-CoA <=> 3-Oxoadipyl-CoA + H+ + Nicotinamide adenine dinucleotide - reduced  (cytoplasm)
   Genes: XNR_RS25980 or XNR_RS07200 or XNR_RS01465 or XNR_RS01080 or XNR_RS02235 or XNR_RS10725 or XNR_RS25980 or XNR_RS07200 or XNR_RS01465 or XNR_RS01080 or XNR_RS03780 or XNR_RS02235 or XNR_RS10725

74. 3-oxoadipyl-CoA thiolase, EC 2.3.1.16, 2.3.1.174
   3-Oxoadipyl-CoA + Coenzyme A => Acetyl-CoA + Succinyl-CoA  (cytoplasm)
   Genes: XNR_RS09855 or XNR_RS03775 or XNR_RS10715 or XNR_RS07130 or XNR_RS17755 or XNR_RS01060 or XNR_RS01470 or XNR_RS09855 or XNR_RS03775 or XNR_RS10715 or XNR_RS07130 or XNR_RS17755 or XNR_RS01060 or XNR_RS01470

75. Phosphofructokinase, EC 2.7.1.11, 2.7.1.144, 2.7.1.56
   ATP + D-Tagatose 6-phosphate => H+ + D-Tagatose 1,6-biphosphate + ADP  (cytoplasm)
   Genes: XNR_RS27740 or XNR_RS06970 or XNR_RS27740 or XNR_RS06970

76. phosphomannomutase, EC 5.4.2.8
   D-Mannose 1-phosphate <=> D-Mannose 6-phosphate  (cytoplasm)
   Genes: XNR_RS09485 or XNR_RS27055 or XNR_RS09545

77. phosphopentomutase, EC 5.4.2, 5.4.2.2, 5.4.2.7
   alpha-D-Ribose 1-phosphate <=> alpha-D-Ribose 5-phosphate  (cytoplasm)
   Genes: XNR_RS27690

78. ribokinase, EC 2.7.1.15
   ATP + D-Ribose => H+ + alpha-D-Ribose 5-phosphate + ADP  (cytoplasm)
   Genes: XNR_RS01830

79. sucrose hydrolyzing enzyme, EC 2.4.1.10, 2.4.1.4, 2.4.1.9
   Sucrose + H2O => D-Fructose + D-Glucose  (cytoplasm)
   Genes: XNR_RS27010 or XNR_RS05105 or XNR_RS23015 or XNR_RS06910

80. Taurine dioxygenase, EC 1.14.11.17
   O2 + Taurine + 2-Oxoglutarate => CO2 + Succinate + H+ + Aminoacetaldehyde + Sulfite  (cytoplasm)
   Genes: XNR_RS27700

81. xylose isomerase, EC 5.3.1.5
   D-Xylose <=> D-Xylulose  (cytoplasm)
   Genes: XNR_RS00950

82. xylulokinase, EC 2.7.1.17
   ATP + D-Xylulose => H+ + D-Xylulose 5-phosphate + ADP  (cytoplasm)
   Genes: XNR_RS22150 or XNR_RS00955

83. acetyl-CoA synthase (propionate), EC 6.2.1.17
   ATP + Coenzyme A + Propionate (n-C3:0) => Diphosphate + AMP + Propanoyl-CoA  (cytoplasm)
   Genes: XNR_RS03175 or XNR_RS22765 or XNR_RS13480 or XNR_RS27015

84. Phosphate acetyltransferase, EC 2.3.1.222, 2.3.1.8
   Propanoyl-CoA + Phosphate => Propanoyl phosphate + Coenzyme A  (cytoplasm)
   Genes: XNR_RS06975

85. Propionate kinase, EC 2.7.2.15
   Propanoyl phosphate + ADP <=> Propionate (n-C3:0) + ATP  (cytoplasm)
   Genes: XNR_RS06980

Genes: XNR_RS09855, XNR_RS03775, XNR_RS10715, XNR_RS07130, XNR_RS17755, XNR_RS01060, XNR_RS01470, XNR_RS04960, XNR_RS04475, XNR_RS27235, XNR_RS24800, XNR_RS04485, XNR_RS21780, XNR_RS21225, XNR_RS23030, XNR_RS11835, XNR_RS03175, XNR_RS22765, XNR_RS13480, XNR_RS27015, XNR_RS11950, XNR_RS19970, XNR_RS28285, XNR_RS20955, XNR_RS15390, XNR_RS27770, XNR_RS27780, XNR_RS07630, XNR_RS27295, XNR_RS12005, XNR_RS04530, XNR_RS04500, XNR_RS19230, XNR_RS05885, XNR_RS07370, XNR_RS05850, XNR_RS01790, XNR_RS16955, XNR_RS25875, XNR_RS19845, XNR_RS23090, XNR_RS00745, XNR_RS18910, XNR_RS20990, XNR_RS01500, XNR_RS05790, XNR_RS09770, XNR_RS21260, XNR_RS22325, XNR_RS00770, XNR_RS27820, XNR_RS09785, XNR_RS20640, XNR_RS07795, XNR_RS20930, XNR_RS09105, XNR_RS20145, XNR_RS25980, XNR_RS07200, XNR_RS01465, XNR_RS03780, XNR_RS02235, XNR_RS23165, XNR_RS01830, XNR_RS19850, XNR_RS20465, XNR_RS00575, XNR_RS24160, XNR_RS22650, XNR_RS01480, XNR_RS24000, XNR_RS11965, XNR_RS00135, XNR_RS06195, XNR_RS07790, XNR_RS28350, XNR_RS10300, XNR_RS28660, XNR_RS01355, XNR_RS08925, XNR_RS28905, XNR_RS28530, XNR_RS25615, XNR_RS25505, XNR_RS01080, XNR_RS10725, XNR_RS03080, XNR_RS03145, XNR_RS27010, XNR_RS05105, XNR_RS23015, XNR_RS06910, XNR_RS09465, SCO7019, XNR_RS23025, XNR_RS06895, XNR_RS03160, XNR_RS06545, XNR_RS03295, XNR_RS08230, XNR_RS06840, XNR_RS29180, XNR_RS10730, XNR_RS10735, XNR_RS10740, XNR_RS29170, XNR_RS29165, XNR_RS10745, XNR_RS29160, XNR_RS10750, XNR_RS10700, XNR_RS10705, XNR_RS27740, XNR_RS06970, XNR_RS27690, XNR_RS09485, XNR_RS27055, XNR_RS09545, XNR_RS06980, XNR_RS06975, XNR_RS27700, SCO5848, XNR_RS11970, XNR_RS11910, XNR_RS11905, XNR_RS03150, XNR_RS00730, XNR_RS09310, XNR_RS10305, XNR_RS12140, XNR_RS17465, XNR_RS10310, XNR_RS00950, XNR_RS22150, XNR_RS00955

Subsystem: Alternate Carbon Metabolism